Path2Models BMID000000140289: Dioxin degradation
Organism: Azoarcus sp. (strain BH72)
12 reactions and 33 genes.
The model assigns no subsystems; reactions are grouped by the KEGG pathway of their KEGG reaction, so a group may be only a fragment of its pathway. Arrows are two-way because the pipeline did not curate directions.

reaction | equation | compartment | EC | gene rule | PMID
acetaldehyde:NAD+ oxidoreductase (CoA-acetylating) | H(+) + NADH(2-) + acetyl-CoA(4-) <=> CoA + acetaldehyde + NAD(+) | intracellular | 1.2.1.10 | azo1856 or azo1973 or azo2432 or MetaCyc_GCO7_2102_MONOMER or MetaCyc_GCO7_2219_MONOMER or MetaCyc_GCO7_2678_MONOMER | -
4-hydroxy-2-oxopentanoate pyruvate-lyase (acetaldehyde-forming) | pyruvate + acetaldehyde <=> 4-hydroxy-2-oxopentanoate | intracellular | 4.1.3.39 | azo1857 or azo1972 or azo2431 or MetaCyc_GCO7_2103_MONOMER or MetaCyc_GCO7_2218_MONOMER or MetaCyc_GCO7_2677_MONOMER | -
R02601 | H2O + 2-Hydroxy-2,4-pentadienoate <=> 4-hydroxy-2-oxopentanoate | intracellular | 4.2.1.-, 4.2.1.80 | azo1853 or azo1974 or azo2434 or MetaCyc_GCO7_2099_MONOMER or MetaCyc_GCO7_2220_MONOMER or MetaCyc_GCO7_2680_MONOMER | -
biphenyl,NADH2:oxygen oxidoreductase (2,3-hydroxylating) | H(+) + NADH(2-) + biphenyl + dioxygen <=> (1S,2R)-3-phenylcyclohexa-3,5-diene-1,2-diol + NAD(+) | intracellular | 1.14.12.18 | azo1220 or azo2514 or azo2529 | -
biphenyl,NADH:oxygen oxidoreductase (2,3-hydroxylating) | H(+) + biphenyl + dioxygen + NADPH <=> (1S,2R)-3-phenylcyclohexa-3,5-diene-1,2-diol + NADP(+) | intracellular | 1.14.12.18 | azo1220 or azo2514 or azo2529 | -
R05262 | H(+) + dioxygen + NADPH + 4-chlorobiphenyl <=> NADP(+) + (1S,2R)-3-(4-chlorophenyl)cyclohexa-3,5-diene-1,2-diol | intracellular | 1.14.12.18 | azo1220 or azo2514 or azo2529 | -
biphenyl,NADH:oxygen oxidoreductase (2,3-hydroxylating) | H(+) + NADH(2-) + dioxygen + 4-chlorobiphenyl <=> (1S,2R)-3-(4-chlorophenyl)cyclohexa-3,5-diene-1,2-diol + NAD(+) | intracellular | 1.14.12.18 | azo1220 or azo2514 or azo2529 | -
salicylate,NADH:oxygen oxidoreductase (1-hydroxylating, decarboxylating) | 2 H(+) + NADH(2-) + salicylate + dioxygen <=> CO(2) + catechol + H2O + NAD(+) | intracellular | 1.14.13.1 | azo2422 or MetaCyc_GCO7_2668_MONOMER | -
4-Oxalocrotonate carboxy-lyase | H(+) + (3E)-2-oxohex-3-enedioate <=> CO(2) + 2-Hydroxy-2,4-pentadienoate | intracellular | 4.1.1.77 | azo1854 or azo2430 or MetaCyc_GCO7_2100_MONOMER or MetaCyc_GCO7_2676_MONOMER | -
2,3-Dihydroxy-4'-chlorobiphenyl:oxygen 1,2-oxidoreductase (decyclizing) | H(+) + 2-Hydroxy-6-oxo-6-(4'-chlorophenyl)-hexa-2,4-dienoate <=> dioxygen + 4'-chlorobiphenyl-2,3-diol | intracellular | 1.13.11.39 | azo1966 | -
Biphenyl-2,3-diol:oxygen 1,2-oxidoreductase (decyclizing) | H(+) + 2,6-Dioxo-6-phenylhexa-3-enoate <=> biphenyl-2,3-diol + dioxygen | intracellular | 1.13.11.39 | azo1966 | -
R03966 | (3E)-2-oxohex-3-enedioate <=> (3E)-2-oxohex-3-enedioate | intracellular | 5.3.2.-, 5.3.2.6 | azo0131 or azo1860 or azo2429 or MetaCyc_GCO7_378_MONOMER or MetaCyc_GCO7_2675_MONOMER | -